Cardiolipin Biosynthesis CL(a-13:0/i-21:0/18:2(9Z,11Z)/a-13:0) (SMP0048156, PW049062)

Organism: Homo sapiens
Category: Disease

Summary:
Cardiolipin (CL) is an important component of the inner mitochondrial membrane where it constitutes about 20% of the total lipid composition. It is essential for the optimal function of numerous enzymes that are involved in mitochondrial energy metabolism. (Wikipedia) Cardiolipin biosynthesis occurs mainly in the mitochondria, but there also exists an alternative synthesis route for CDP-diacylglycerol that takes place in the endoplasmic reticulum. This second route may supplement this pathway. All membrane-localized enzymes are coloured dark green in the image. First, dihydroxyacetone phosphate (or glycerone phosphate) from glycolysis is used by the cytosolic enzyme glycerol-3-phosphate dehydrogenase [NAD(+)] to synthesize sn-glycerol 3-phosphate. Second, the mitochondrial outer membrane enzyme glycerol-3-phosphate acyltransferase esterifies an acyl-group to the sn-1 position of sn-glycerol 3-phosphate to form 1-acyl-sn-glycerol 3-phosphate (lysophosphatidic acid or LPA). Third, the enzyme 1-acyl-sn-glycerol-3-phosphate acyltransferase converts LPA into phosphatidic acid (PA or 1,2-diacyl-sn-glycerol 3-phosphate) by esterifying an acyl-group to the sn-2 position of the glycerol backbone. PA is then transferred to the inner mitochondrial membrane to continue cardiolipin synthesis. Fourth, magnesium-dependent phosphatidate cytidylyltransferase catalyzes the conversion of PA into CDP-diacylglycerol. Fifth, CDP-diacylglycerol--glycerol-3-phosphate 3-phosphatidyltransferase synthesizes phosphatidylglycerophosphate (PGP). Sixth, phosphatidylglycerophosphatase and protein-tyrosine phosphatase dephosphorylates PGP to form phosphatidylglycerol (PG). Last, cardiolipin synthase catalyzes the synthesis of cardiolipin by transferring a phosphatidyl group from a second CDP-diacylglycerol to PG. It requires a divalent metal cation cofactor. Newly synthesized cardiolipins undergo remodeling, a process carried out by the enzyme tafazzin. A mutated tafazzin gene disrupts this post-synthetic remodeling and causes Barth syndrome (BTHS), an X-linked human disease (PMID: 16973164). BTHS patients seem to lack acyl specificity and consequently, many potential cardiolipin species can exist (PMID: 16226238).

Proteins:
Phosphatidate cytidylyltransferase 2 (CDS2, O95674); Cardiolipin synthase (CRLS1, Q9UJA2); CDP-diacylglycerol--glycerol-3-phosphate 3-phosphatidyltransferase, mitochondrial (PGS1, Q32NB8); Glycerol-3-phosphate acyltransferase 1, mitochondrial (GPAM, Q9HCL2); Glycerol-3-phosphate dehydrogenase [NAD(+)], cytoplasmic (GPD1, P21695); Phosphatidylglycerophosphatase and protein-tyrosine phosphatase 1 (PTPMT1, Q8WUK0); 1-acyl-sn-glycerol-3-phosphate acyltransferase epsilon (AGPAT5, Q9NUQ2)

Metabolites:
Anteisotridecanoyl-CoA; CDP-DG(18:2(9Z,11Z)/a-13:0); CDP-DG(a-13:0/i-21:0); CL(a-13:0/i-21:0/18:2(9Z,11Z)/a-13:0); Coenzyme A; Cytidine monophosphate; Cytidine triphosphate; Dihydroxyacetone phosphate; Glycerol 3-phosphate; Hydrogen Ion; Isoheneicosanoyl-CoA; LPA(a-13:0/0:0); NAD; NADH; PA(a-13:0/i-21:0); PG(a-13:0/i-21:0); PGP(a-13:0/i-21:0); Phosphate; Pyrophosphate; Water

Steps:
1. NADH + Dihydroxyacetone phosphate + Hydrogen Ion => NAD + Glycerol 3-phosphate; catalyst: Glycerol-3-phosphate dehydrogenase [NAD(+)], cytoplasmic (GPD1)
2. Anteisotridecanoyl-CoA + Glycerol 3-phosphate => Coenzyme A + LPA(a-13:0/0:0); catalyst: Glycerol-3-phosphate acyltransferase 1, mitochondrial (GPAM)
3. Isoheneicosanoyl-CoA + LPA(a-13:0/0:0) => Coenzyme A + PA(a-13:0/i-21:0); catalyst: 1-acyl-sn-glycerol-3-phosphate acyltransferase epsilon (AGPAT5)
4. Cytidine triphosphate + PA(a-13:0/i-21:0) => CDP-DG(a-13:0/i-21:0) + Pyrophosphate; catalyst: Phosphatidate cytidylyltransferase 2 (CDS2); EC 2.7.7.41
5. CDP-DG(a-13:0/i-21:0) + Glycerol 3-phosphate => Cytidine monophosphate + PGP(a-13:0/i-21:0); catalyst: CDP-diacylglycerol--glycerol-3-phosphate 3-phosphatidyltransferase, mitochondrial (PGS1); EC 2.7.8.5
6. PGP(a-13:0/i-21:0) + Water => PG(a-13:0/i-21:0) + Phosphate; catalyst: Phosphatidylglycerophosphatase and protein-tyrosine phosphatase 1 (PTPMT1)
7. PG(a-13:0/i-21:0) + CDP-DG(18:2(9Z,11Z)/a-13:0) => Cytidine monophosphate + CL(a-13:0/i-21:0/18:2(9Z,11Z)/a-13:0); catalyst: Cardiolipin synthase (CRLS1)

Linked pathways:
Glycolysis via Dihydroxyacetone phosphate

References:
PMID 16678169, PMID 21173190, PMID 22409430, PMID 18238778, PMID 16460752, PMID 24549054, PMID 7772607, PMID 14702039, PMID 17974005